AGORA2 Salmonella enterica subsp enterica serovar Montevideo str 556152: NAD metabolism
Organism: Salmonella enterica subsp enterica serovar Montevideo str 556152
22 reactions and 32 genes.

1. L-aspartate oxidase, EC 1.4.3.16
   L-aspartate + Water + O2 -> Hydrogen peroxide + Ammonium + Oxaloacetate  (cytosol)
   Genes: WP_000989187.1 or SEEM6152_RS36990

2. L-aspartate oxidase, EC 1.4.3.16
   L-aspartate + Fumarate -> proton + Iminoaspartate + Succinate  (cytosol)

3. quinolinate synthase, EC 4.1.99.-
   Dihydroxyacetone phosphate + Iminoaspartate -> 2 Water + hydrogenphosphate + quinolinate(2-)  (cytosol)
   Genes: 871586.3.2664.peg

4. Nicotinate-Nucleotide Diphosphorylase (Carboxylating), EC 2.4.2.19
   2 proton + 5-Phospho-alpha-D-ribose 1-diphosphate + quinolinate(2-) -> Carbon dioxide + Nicotinate D-ribonucleotide + Diphosphate  (cytosol)
   Genes: 871586.3.2045.peg

5. Nicotinate-Nucleotide Adenylyltransferase, EC 2.7.7.1, 2.7.7.18
   ATP + proton + Nicotinate D-ribonucleotide -> Deamino-NAD+ + Diphosphate  (cytosol)
   Genes: 871586.3.265.peg

6. NAD synthase (nh3), EC 6.3.1.5, 6.3.5.1
   ATP + Deamino-NAD+ + Ammonium -> AMP + proton + Nicotinamide adenine dinucleotide + Diphosphate  (cytosol)
   Genes: 871586.3.4048.peg

7. NAD Synthase (Glutamine-Hydrolysing), EC 6.3.5.1
   ATP + Deamino-NAD+ + L-glutamine + Water -> AMP + L-glutamate + proton + Nicotinamide adenine dinucleotide + Diphosphate  (cytosol)
   Genes: WP_000970055.1

8. Deamino-NAD+ Nucleotidohydrolase, EC 3.6.1.9
   Deamino-NAD+ + Water <-> AMP + 2 proton + Nicotinate D-ribonucleotide  (cytosol)
   Genes: WP_000750758.1

9. Nicotinate-nucleotide dimethylbenzimidazole phosphoribosyltransferase, EC 2.4.2.21
   5,6-Dimethylbenzimidazole + Nicotinate D-ribonucleotide -> N1-(5-Phospho-alpha-D-ribosyl)-5,6-dimethylbenzimidazole + proton + Nicotinate  (cytosol)
   Genes: SEEM6152_RS41430 or WP_001193967.1

10. NAPRTase, EC 2.4.2.11
   proton + Nicotinate + 5-Phospho-alpha-D-ribose 1-diphosphate -> Nicotinate D-ribonucleotide + Diphosphate  (cytosol)
   Genes: SEEM6152_RS44440 or WP_000191405.1

11. Nicotinate D-Ribonucleotide Phosphohydrolase, EC 3.1.3.-, 3.1.3.5
   Water + Nicotinate D-ribonucleotide -> Nicotinate D-ribonucleoside + hydrogenphosphate  (cytosol)
   Genes: SEEM6152_RS24725 or SEEM6152_RS28630 or SEEM6152_RS37480

12. nucleotide phosphatase, EC 2.4.2.1
   proton + Nicotinate + alpha-D-Ribose 1-phosphate <-> Nicotinate D-ribonucleoside + hydrogenphosphate  (cytosol)
   Genes: SEEM6152_RS28910 or (WP_001119756.1 or WP_000224864.1)

13. L-aspartate oxidase, EC 1.4.3.16
   L-aspartate + O2 -> Hydrogen peroxide + proton + Iminoaspartate  (cytosol)
   Genes: 871586.3.2712.peg

14. NAD diphosphatase, EC 3.6.1.22, 3.6.1.9
   Water + Nicotinamide adenine dinucleotide -> AMP + 2 proton + NMN  (cytosol)
   Genes: WP_000750758.1

15. nicotinamide-nucleotide adenylyltransferase, EC 2.7.7.1, 2.7.7.18
   ATP + proton + NMN -> Nicotinamide adenine dinucleotide + Diphosphate  (cytosol)
   Genes: SEEM6152_RS28880 or SEEM6152_RS25695

16. NMN phosphatase, EC 3.1.3.2
   ADP + proton + NMN -> ATP + N-Ribosylnicotinamide  (cytosol)
   Genes: SEEM6152_RS28880 or SEEM6152_RS28575

17. Purine-Nucleoside Phosphorylase, EC 2.4.2.-, 2.4.2.1
   hydrogenphosphate + N-Ribosylnicotinamide <-> proton + Nicotinamide + alpha-D-Ribose 1-phosphate  (cytosol)
   Genes: SEEM6152_RS28910 or SEEM6152_RS41060 or (WP_001119756.1 or WP_000224864.1)

18. nicotinamidase, EC 3.5.1.19
   Water + Nicotinamide -> Nicotinate + Ammonium  (cytosol)
   Genes: SEEM6152_RS40130

19. NAD Kinase, EC 2.7.1.23
   ATP + Nicotinamide adenine dinucleotide -> ADP + proton + Nicotinamide adenine dinucleotide phosphate  (cytosol)
   Genes: SEEM6152_RS47090 or SEEM6152_RS41655

20. NAD kinase (dTTP), EC 2.7.1.23
   dTTP + Nicotinamide adenine dinucleotide -> dTDP + proton + Nicotinamide adenine dinucleotide phosphate  (cytosol)
   Genes: SEEM6152_RS47090 or SEEM6152_RS41655

21. NADP phosphatase, EC 3.1.3.-, 3.1.3.1, 3.1.3.2
   Water + Nicotinamide adenine dinucleotide phosphate -> Nicotinamide adenine dinucleotide + hydrogenphosphate  (cytosol)
   Genes: WP_000830105.1

22. NAD(P) transhydrogenase (B-specific), EC 1.6.1.1
   Nicotinamide adenine dinucleotide + Nicotinamide adenine dinucleotide phosphate - reduced <-> Nicotinamide adenine dinucleotide - reduced + Nicotinamide adenine dinucleotide phosphate  (cytosol)
   Genes: (SEEM6152_RS37415 or WP_001120789.1) or SEEM6152_RS25205 or (SEEM6152_RS25210 or WP_000014056.1)

Genes: WP_000989187.1, SEEM6152_RS36990, 871586.3.2712.peg, WP_000750758.1, SEEM6152_RS47090, SEEM6152_RS41655, WP_000830105.1, 871586.3.4048.peg, WP_000970055.1, SEEM6152_RS44440, WP_000191405.1, SEEM6152_RS28880, SEEM6152_RS25695, SEEM6152_RS28575, SEEM6152_RS40130, 871586.3.265.peg, SEEM6152_RS41430, WP_001193967.1, 871586.3.2045.peg, SEEM6152_RS28910, WP_001119756.1, WP_000224864.1, SEEM6152_RS24725, SEEM6152_RS28630, SEEM6152_RS37480, SEEM6152_RS41060, 871586.3.2664.peg, SEEM6152_RS37415, WP_001120789.1, SEEM6152_RS25205, SEEM6152_RS25210, WP_000014056.1